Porphyrin and chlorophyll metabolism in Alicyclobacillus acidocaldarius (strain Tc-4-1)
Subsystem of Path2Models BMID000000140849, a genome-scale metabolic model of Alicyclobacillus acidocaldarius (strain Tc-4-1). It holds 19 reactions and 18 genes.
The model assigns no subsystems; reactions are grouped by the KEGG pathway of their KEGG reaction, so a group may be only a fragment of its pathway. Arrows are two-way because the pipeline did not curate directions.

- H2O + heme b + Farnesyl diphosphate <-> diphosphate(3-) + ferroheme o in the intracellular. protoheme IX farnesyltransferase (EC 2.5.1.-), encoded by TC41_0928.
- ferroheme o <-> heme a in the intracellular. R07412, encoded by TC41_0630.
- ATP + L-glutamate + tRNA(Glu) <-> diphosphate(3-) + AMP + L-glutamyl-tRNA(Glu) in the intracellular. L-glutamate:tRNA(Glu) ligase (AMP-forming) (EC 6.1.1.17, 6.1.1.24), encoded by TC41_0875 or TC41_1964 or TC41_3063.
- H(+) + NADPH + L-glutamyl-tRNA(Glu) <-> (S)-4-amino-5-oxopentanoic acid zwitterion + NADP(+) + tRNA(Glu) in the intracellular. L-glutamate-semialdehyde: NADP+ oxidoreductase(L-glutamyl-tRNA(Glu)-forming) (EC 1.2.1.70), encoded by TC41_1938.
- 5-aminolevulinate <-> (S)-4-amino-5-oxopentanoic acid zwitterion in the intracellular. (S)-4-Amino-5-oxopentanoate 4,5-aminomutase (EC 5.4.3.8), encoded by TC41_1932 or TC41_2159.
- 2 H(+) + heme b <-> Fe(2+) + Protoporphyrin in the intracellular. protoheme ferro-lyase (protoporphyrin-forming) (EC 4.99.1.1), encoded by TC41_2208.
- H(+) + 2 H(+) + siroheme <-> Fe(2+) + sirohydrochlorin in the intracellular. S-Adenosyl-L-methionine:uroporphyrin-III C-methyltransferase (EC 4.99.1.4), encoded by TC41_2713.
- H(+) + NADH(2-) + sirohydrochlorin <-> NAD(+) + dihydrosirohydrochlorin in the intracellular. S-Adenosyl-L-methionine:uroporphyrin-III C-methyltransferase (EC 1.3.1.76, 2.1.1.107), encoded by TC41_2713.
- H(+) + 2 S-adenosyl-L-homocysteine + dihydrosirohydrochlorin <-> 2 S-adenosyl-L-methionine + uroporphyrinogen III(8-) in the intracellular. S-adenosyl-L-methionine:uroporphyrin-III C-methyltransferase (EC 2.1.1.107), encoded by TC41_2710.
- 2 CO(2) + 2 5'-deoxyadenosine + protoporphyrinogen(2-) + 2 L-methionine zwitterion <-> 2 S-adenosyl-L-methionine + coproporphyrinogen III(4-) in the intracellular. coproporphyrinogen-III:S-adenosyl-L-methionine oxidoreductase(decarboxylating) (EC 1.3.99.22), encoded by TC41_2113.
- 4 H(+) + uroporphyrinogen III(8-) <-> 4 CO(2) + coproporphyrinogen III(4-) in the intracellular. Uroporphyrinogen-III carboxy-lyase (EC 4.1.1.37), encoded by TC41_2207.
- 4 H(+) + uroporphyrinogen I <-> 4 CO(2) + coproporphyrinogen I in the intracellular. Uroporphyrinogen I carboxy-lyase (EC 4.1.1.37), encoded by TC41_2207.
- 2 H(+) + dioxygen + coproporphyrinogen III(4-) <-> 2 CO(2) + 2 H2O + protoporphyrinogen(2-) in the intracellular. Coproporphyrinogen:oxygen oxidoreductase(decarboxylating) (EC 1.3.3.3), encoded by TC41_2113.
- 3 hydrogen peroxide + Protoporphyrin <-> protoporphyrinogen(2-) + 3 dioxygen in the intracellular. protoporphyrinogen-IX:oxygen oxidoreductase (EC 1.3.3.4), encoded by TC41_2209.
- Protoporphyrin + 3 Menaquinol <-> protoporphyrinogen(2-) + 3 Menaquinone in the intracellular. protoporphyrinogen IX:menaquinone oxidoreductase (EC 1.3.5.3), encoded by TC41_2209.
- H2O + uroporphyrinogen III(8-) <-> preuroporphyrinogen(8-) in the intracellular. Hydroxymethylbilane hydro-lyase(cyclizing) (EC 4.2.1.75), encoded by TC41_1935 or TC41_2710.
- H2O + 4 porphobilinogen(1-) <-> 4 NH4(+) + preuroporphyrinogen(8-) in the intracellular. porphobilinogen:(4-[2-carboxyethyl]-3-[carboxymethyl]pyrrol-2-yl)methyltransferase (hydrolysing) (EC 2.5.1.61, 4.2.1.24, 4.3.1.8), encoded by TC41_1936.
- H(+) + 2 H2O + porphobilinogen(1-) <-> 2 5-aminolevulinate in the intracellular. 5-aminolevulinate hydro-lyase (adding 5-aminolevulinate and cyclizing; porphobilinogen-forming) (EC 4.2.1.24), encoded by TC41_1934.
- H(+) + alpha-ribazole 5'-phosphate(2-) + nicotinate <-> 5,6-dimethylbenzimidazole + nicotinate beta-D-ribonucleotide in the intracellular. Nicotinate-nucleotide:dimethylbenzimidazole phospho-D-ribosyltransferase (EC 2.4.2.21), encoded by TC41_2055.

Genes: TC41_2113, TC41_0928, TC41_2208, TC41_2209, TC41_2207, TC41_1935, TC41_2710, TC41_1936, TC41_1934, TC41_1932, TC41_2159, TC41_1938, TC41_0875, TC41_1964, TC41_3063, TC41_2713, TC41_2055, TC41_0630